Cardiolipin Biosynthesis CL(a-13:0/i-15:0/18:2(9Z,11Z)/a-15:0) (SMP0046224, PW047130)

Organism: Homo sapiens
Category: Disease

Summary:
Cardiolipin (CL) is an important component of the inner mitochondrial membrane where it constitutes about 20% of the total lipid composition. It is essential for the optimal function of numerous enzymes that are involved in mitochondrial energy metabolism. (Wikipedia) Cardiolipin biosynthesis occurs mainly in the mitochondria, but there also exists an alternative synthesis route for CDP-diacylglycerol that takes place in the endoplasmic reticulum. This second route may supplement this pathway. All membrane-localized enzymes are coloured dark green in the image. First, dihydroxyacetone phosphate (or glycerone phosphate) from glycolysis is used by the cytosolic enzyme glycerol-3-phosphate dehydrogenase [NAD(+)] to synthesize sn-glycerol 3-phosphate. Second, the mitochondrial outer membrane enzyme glycerol-3-phosphate acyltransferase esterifies an acyl-group to the sn-1 position of sn-glycerol 3-phosphate to form 1-acyl-sn-glycerol 3-phosphate (lysophosphatidic acid or LPA). Third, the enzyme 1-acyl-sn-glycerol-3-phosphate acyltransferase converts LPA into phosphatidic acid (PA or 1,2-diacyl-sn-glycerol 3-phosphate) by esterifying an acyl-group to the sn-2 position of the glycerol backbone. PA is then transferred to the inner mitochondrial membrane to continue cardiolipin synthesis. Fourth, magnesium-dependent phosphatidate cytidylyltransferase catalyzes the conversion of PA into CDP-diacylglycerol. Fifth, CDP-diacylglycerol--glycerol-3-phosphate 3-phosphatidyltransferase synthesizes phosphatidylglycerophosphate (PGP). Sixth, phosphatidylglycerophosphatase and protein-tyrosine phosphatase dephosphorylates PGP to form phosphatidylglycerol (PG). Last, cardiolipin synthase catalyzes the synthesis of cardiolipin by transferring a phosphatidyl group from a second CDP-diacylglycerol to PG. It requires a divalent metal cation cofactor. Newly synthesized cardiolipins undergo remodeling, a process carried out by the enzyme tafazzin. A mutated tafazzin gene disrupts this post-synthetic remodeling and causes Barth syndrome (BTHS), an X-linked human disease (PMID: 16973164). BTHS patients seem to lack acyl specificity and consequently, many potential cardiolipin species can exist (PMID: 16226238).

Proteins:
Phosphatidate cytidylyltransferase 2 (CDS2, O95674); Cardiolipin synthase (CRLS1, Q9UJA2); CDP-diacylglycerol--glycerol-3-phosphate 3-phosphatidyltransferase, mitochondrial (PGS1, Q32NB8); Glycerol-3-phosphate acyltransferase 1, mitochondrial (GPAM, Q9HCL2); Glycerol-3-phosphate dehydrogenase [NAD(+)], cytoplasmic (GPD1, P21695); Phosphatidylglycerophosphatase and protein-tyrosine phosphatase 1 (PTPMT1, Q8WUK0); 1-acyl-sn-glycerol-3-phosphate acyltransferase epsilon (AGPAT5, Q9NUQ2)

Metabolites:
Anteisotridecanoyl-CoA; CDP-DG(18:2(9Z,11Z)/a-15:0); CDP-DG(a-13:0/i-15:0); CL(a-13:0/i-15:0/18:2(9Z,11Z)/a-15:0); Coenzyme A; Cytidine monophosphate; Cytidine triphosphate; Dihydroxyacetone phosphate; Glycerol 3-phosphate; Hydrogen Ion; Isopentadecanoyl-CoA; LPA(a-13:0/0:0); NAD; NADH; PA(a-13:0/i-15:0); PG(a-13:0/i-15:0); PGP(a-13:0/i-15:0); Phosphate; Pyrophosphate; Water

Reactions and transport:
1. NADH + Dihydroxyacetone phosphate + Hydrogen Ion => NAD + Glycerol 3-phosphate; enzyme: Glycerol-3-phosphate dehydrogenase [NAD(+)], cytoplasmic (GPD1)
2. Anteisotridecanoyl-CoA + Glycerol 3-phosphate => Coenzyme A + LPA(a-13:0/0:0); enzyme: Glycerol-3-phosphate acyltransferase 1, mitochondrial (GPAM)
3. Isopentadecanoyl-CoA + LPA(a-13:0/0:0) => Coenzyme A + PA(a-13:0/i-15:0); enzyme: 1-acyl-sn-glycerol-3-phosphate acyltransferase epsilon (AGPAT5)
4. Cytidine triphosphate + PA(a-13:0/i-15:0) => CDP-DG(a-13:0/i-15:0) + Pyrophosphate; enzyme: Phosphatidate cytidylyltransferase 2 (CDS2); EC 2.7.7.41
5. CDP-DG(a-13:0/i-15:0) + Glycerol 3-phosphate => Cytidine monophosphate + PGP(a-13:0/i-15:0); enzyme: CDP-diacylglycerol--glycerol-3-phosphate 3-phosphatidyltransferase, mitochondrial (PGS1); EC 2.7.8.5
6. Water + PGP(a-13:0/i-15:0) => PG(a-13:0/i-15:0) + Phosphate; enzyme: Phosphatidylglycerophosphatase and protein-tyrosine phosphatase 1 (PTPMT1)
7. PG(a-13:0/i-15:0) + CDP-DG(18:2(9Z,11Z)/a-15:0) => Cytidine monophosphate + CL(a-13:0/i-15:0/18:2(9Z,11Z)/a-15:0); enzyme: Cardiolipin synthase (CRLS1)

Linked pathways:
Glycolysis via Dihydroxyacetone phosphate

References:
PMID 16678169, PMID 21173190, PMID 22409430, PMID 18238778, PMID 16460752, PMID 24549054, PMID 7772607, PMID 14702039, PMID 17974005